99656.0 (lanl/friendlyNets): Valine, leucine and isoleucine degradation
Organism: [Clostridium] fimetarium
4 reactions and 2 genes.
The model file names no subsystems; reactions are grouped by the subsystem or pathway that their identifiers have in BiGG, VMH, KEGG or MetaCyc, so a group may be only a fragment of its pathway.

1. L-Isoleucine:2-oxoglutarate aminotransferase, EC 2.6.1.42
   L-Isoleucine + 2-Oxoglutarate <-> 3MOP + L-Glutamate  (cytosol)
   Genes: MCM1406705.1

2. L-Valine:2-oxoglutarate aminotransferase, EC 2.6.1.42, 2.6.1.6
   L-Valine + 2-Oxoglutarate <-> 3-Methyl-2-oxobutanoate + L-Glutamate  (cytosol)
   Genes: MCM1406705.1

3. L-Leucine:2-oxoglutarate aminotransferase, EC 2.6.1.42, 2.6.1.6, 2.6.1.67
   2-Oxoglutarate + L-Leucine <-> 4MOP + L-Glutamate  (cytosol)
   Genes: MCM1406705.1

4. (R)-Methylmalonyl-CoA CoA-carbonylmutase, EC 5.4.99.2
   L-methylmalonyl-CoA <-> Succinyl-CoA  (cytosol)
   Genes: MCM1406752.1

Genes: MCM1406705.1, MCM1406752.1